One subsystem of target_model_Cluster16_nrps (kaist-sbml/gem), a genome-scale metabolic model of an organism or community that the file does not name: 6 reactions and 8 genes.

1. Glutamate Decarboxylase, EC 4.1.1.15
   H+ + L-Glutamate => CO2 + 4-Aminobutanoate  (cytoplasm)
   Genes: XNR_RS00570 or XNR_RS22795

2. glutamate dehydrogenase (NAD, irreversible), EC 1.4.1.2, 1.4.1.3, 1.4.1.4
   H2O + NAD+ + L-Glutamate => NADH + 2-Oxoglutarate + H+ + Ammonium  (cytoplasm)
   Genes: XNR_RS09315

3. glutamate dehydrogenase (NADP, irreversible)
   NADPH + 2-Oxoglutarate + H+ + Ammonium => H2O + L-Glutamate + NADP+  (cytoplasm)
   Genes: XNR_RS16160

4. glutamine synthetase, EC 6.3.1.2
   ATP + Ammonium + L-Glutamate => L-Glutamine + H+ + Phosphate + ADP  (cytoplasm)
   Genes: XNR_RS23195 or XNR_RS22940

5. glutaminase, EC 1.4.1.13, 1.4.7.1, 3.5.1.2
   H2O + L-Glutamine => L-Glutamate + Ammonium  (cytoplasm)
   Genes: XNR_RS19100

6. glutamate synthase (NADH2), EC 1.4.1.14
   NADH + 2-Oxoglutarate + H+ + L-Glutamine => NAD+ + 2 L-Glutamate  (cytoplasm)
   Genes: XNR_RS24040

Subsystem: Glutamate Metabolism